# Quorum sensing - Micromonospora sp. B006
KEGG pathway micb02024
Organism: Micromonospora sp. B006 (Prokaryotes > Bacteria > Actinomycetota > Micromonospora)
Projected from a reference pathway through KEGG orthologs, so not all of it need apply to this organism.
Class: Cellular Processes > Cellular community - prokaryotes

## Genes
  MicB006_3424: anthranilate synthase [K01657; EC 4.1.3.27]
  MicB006_1984: protease lasA precursor [K08642; EC 3.4.24.-]
  MicB006_0623: hypothetical protein [K08642; EC 3.4.24.-]
  MicB006_3510: 2-keto-3-deoxy-D-arabino-heptulosonate-7-phosphate synthase II [K01626; EC 2.5.1.54]
  MicB006_2892: 2-keto-3-deoxy-D-arabino-heptulosonate-7-phosphate synthase II [K01626; EC 2.5.1.54]
  MicB006_4037: 2-keto-3-deoxy-D-arabino-heptulosonate-7-phosphate synthase I [K01626; EC 2.5.1.54]
  MicB006_2898: isochorismatase [K20261; EC 3.3.2.15]
  MicB006_2906: 2-amino-2-deoxy-isochorismate synthase [K13063; EC 2.6.1.86]
  MicB006_3169: 2-amino-2-deoxy-isochorismate synthase [K13063; EC 2.6.1.86]
  MicB006_0706: phenazine biosynthesis protein PhzF like [K06998; EC 5.3.3.17]
  MicB006_0609: sensor histidine kinase [K07667]
  MicB006_5020: spermidine/putrescine-binding periplasmic protein [K02055]
  MicB006_5018: spermidine Putrescine ABC transporter permease component PotC [K02053]
  MicB006_5019: putrescine transport ATP-binding protein PotA [K02052]
  MicB006_4486: branched-chain amino acid ABC transporter [K01999]
  MicB006_6242: benzoate transport extracellular ligand-binding receptor [K01999]
  MicB006_4613: ABC branched-chain amino acid transporter substrate-binding protein [K01999]
  MicB006_0828: hypothetical protein [K01999]
  MicB006_3383: branched-chain amino acid ABC transporter [K01999]
  MicB006_0224: branched-chain amino acid ABC transporter [K01999]
  MicB006_2625: hypothetical protein [K01999]
  MicB006_2627: high-affinity branched-chain amino acid transport system permease protein LivH [K01997]
  MicB006_4610: branched-chain amino acid ABC transporter permease protein [K01997]
  MicB006_3382: high-affinity branched-chain amino acid transport system permease protein LivH [K01997]
  MicB006_2626: ABC transporter permease protein [K01998]
  MicB006_4609: branched-chain amino acid transport system permease protein LivM [K01998]
  MicB006_3381: branched-chain amino acid transport system permease protein LivM [K01998]
  MicB006_2629: branched-chain amino acid transport ATP-binding protein LivG [K01995]
  MicB006_4612: branched-chain amino acid transport ATP-binding protein LivG [K01995]
  MicB006_3380: branched-chain amino acid transport ATP-binding protein LivG [K01995]
  MicB006_2628: branched-chain amino acid transport ATP-binding protein LivF [K01996]
  MicB006_4611: ABC-type branched-chain amino acid transport systems ATPase component [K01996]
  MicB006_3379: branched-chain amino acid transport ATP-binding protein LivF [K01996]
  MicB006_2606: putative secreted pectate lyase [K01728; EC 4.2.2.2]
  MicB006_6118: pectate lyase precursor [K01728; EC 4.2.2.2]
  MicB006_2958: pectate lyase precursor [K01728; EC 4.2.2.2]
  MicB006_2413: aminopeptidase Y [K20273]
  MicB006_1429: Rhs family protein [K20276]
  MicB006_3436: long-chain fatty-acid-CoA ligase [K01897; EC 6.2.1.3]
  MicB006_3548: long-chain fatty-acid-CoA ligase [K01897; EC 6.2.1.3]
  MicB006_4658: long-chain fatty-acid-CoA ligase [K01897; EC 6.2.1.3]
  MicB006_3100: acetoacetyl-CoA synthetase/long-chain-fatty-acid--CoA ligase [K01897; EC 6.2.1.3]
  MicB006_5865: long-chain fatty-acid-CoA ligase [K01897; EC 6.2.1.3]
  MicB006_1950: transcriptional regulator Crp/Fnr family [K10914]
  MicB006_3535: transcriptional regulator Crp/Fnr family [K10914]
  MicB006_5465: transcriptional regulator Crp/Fnr family [K10914]
  MicB006_4701: endo-14-beta-xylanase A precursor [K01218; EC 3.2.1.78]
  MicB006_2667: GTP cyclohydrolase II [K01497; EC 3.5.4.25]
  MicB006_5421: diaminohydroxyphosphoribosylaminopyrimidine deaminase [K11752; EC 3.5.4.26, 1.1.1.193]
  MicB006_5428: hypothetical protein [K09936]
  MicB006_4393: oligopeptide ABC transporter periplasmic oligopeptide-binding protein OppA [K15580]
  MicB006_4417: oligopeptide ABC transporter periplasmic oligopeptide-binding protein OppA [K15580]
  MicB006_4394: dipeptide transport system permease protein DppB [K15581]
  MicB006_4416: oligopeptide transport system permease protein OppB [K15581]
  MicB006_4395: oligopeptide transport system permease protein OppC [K15582]
  MicB006_4415: ABC peptide transporter permease component [K15582]
  MicB006_4396: oligopeptide transport ATP-binding protein OppD [K15583]
  MicB006_4414: oligopeptide transport ATP-binding protein OppD [K15583]
  MicB006_2832: oligopeptide transport ATP-binding protein OppD [K15583]
  MicB006_4397: oligopeptide transport ATP-binding protein OppF [K10823]
  MicB006_4413: oligopeptide transport ATP-binding protein OppF [K10823]
  MicB006_2831: oligopeptide transport ATP-binding protein OppF [K10823]
  MicB006_4343: putative oligopeptide ABC transporter [K02035]
  MicB006_1996: dipeptide-binding ABC transporter [K02035]
  MicB006_2837: dipeptide-binding ABC transporter [K02035]
  MicB006_2162: ABC-type dipeptide transport system periplasmic component [K02035]
  MicB006_4850: oligopeptide ABC transporter periplasmic oligopeptide-binding protein OppA [K02035]
  MicB006_5656: dipeptide-binding ABC transporter [K02035]
  MicB006_5665: dipeptide-binding ABC transporter [K02035]
  MicB006_2149: dipeptide-binding ABC transporter [K02035]
  MicB006_5028: oligopeptide ABC transporter periplasmic oligopeptide-binding protein OppA [K02035]
  MicB006_0616: oligopeptide ABC transporter periplasmic oligopeptide-binding protein OppA [K02035]
  MicB006_2335: ABC transporter protein [K02035]
  MicB006_4110: oligopeptide ABC transporter periplasmic oligopeptide-binding protein OppA [K02035]
  MicB006_5779: putative ABC transporter periplasmic binding protein [K02035]
  MicB006_4957: oligopeptide ABC transporter periplasmic oligopeptide-binding protein OppA [K02035]
  MicB006_4959: oligopeptide ABC transporter periplasmic oligopeptide-binding protein OppA [K02035]
  MicB006_4960: oligopeptide ABC transporter periplasmic oligopeptide-binding protein OppA [K02035]
  MicB006_4985: dipeptide-binding ABC transporter [K02035]
  MicB006_4344: dipeptide transport system permease protein DppB [K02033]
  MicB006_1995: dipeptide transport system permease protein DppB [K02033]
  MicB006_4851: dipeptide transport system permease protein DppB [K02033]
  MicB006_5666: dipeptide transport system permease protein DppB [K02033]
  MicB006_2150: dipeptide transport system permease protein DppB [K02033]
  MicB006_5034: dipeptide transport system permease protein DppB [K02033]
  MicB006_0617: dipeptide transport system permease protein DppB [K02033]
  MicB006_2334: dipeptide transport system permease protein DppB [K02033]
  MicB006_4104: dipeptide transport system permease protein DppB [K02033]
  MicB006_5780: oligopeptide transport system permease protein OppB [K02033]
  MicB006_4986: dipeptide transport system permease protein DppB [K02033]
  MicB006_2836: oligopeptide transport system permease protein OppB [K02033]
  MicB006_1994: dipeptide transport system permease protein DppC [K02034]
  MicB006_2835: putative ABC transporter permease protein [K02034]
  MicB006_2160: (GlcNAc)2 ABC transporter permease component 2 [K02034]
  MicB006_5667: dipeptide transport system permease protein DppC [K02034]
  MicB006_2151: dipeptide transport system permease protein DppC [K02034]
  MicB006_5033: dipeptide transport system permease protein DppC [K02034]
  MicB006_0618: dipeptide transport system permease protein DppC [K02034]
  MicB006_2336: hypothetical protein [K02034]
  MicB006_4852: dipeptide transport system permease protein DppC [K02034]
  MicB006_4103: dipeptide transport system permease protein DppC [K02034]
  MicB006_4987: dipeptide transport system permease protein DppC [K02034]
  MicB006_5781: ABC transporter [K02031]
  MicB006_5036: oligopeptide transport system permease protein OppB [K02031]
  MicB006_4347: oligopeptide transport ATP-binding protein OppD [K02031]
  MicB006_1993: oligopeptide transport ATP-binding protein OppD [K02031]
  MicB006_2159: (GlcNAc)2 ABC transporter ATP-binding component 1 [K02031]
  MicB006_5668: oligopeptide transport ATP-binding protein OppD [K02031]
  MicB006_2152: oligopeptide transport ATP-binding protein OppD [K02031]
  MicB006_0619: dipeptide transport ATP-binding protein DppD [K02031]
  MicB006_2333: oligopeptide transport ATP-binding protein OppD [K02031]
  MicB006_4853: oligopeptide transport system permease protein OppB [K02031]
  MicB006_4102: oligopeptide transport ATP-binding protein OppD [K02031]
  MicB006_4988: oligopeptide transport ATP-binding protein OppF [K02031]
  MicB006_2161: ABC transporter permease [K02032]
  MicB006_5669: oligopeptide transport ATP-binding protein OppF [K02032]
  MicB006_2153: oligopeptide transport ATP-binding protein OppF [K02032]
  MicB006_1992: oligopeptide transport ATP-binding protein OppF [K02032]
  MicB006_2332: oligopeptide transport ATP-binding protein OppF [K02032]
  MicB006_4346: oligopeptide transport ATP-binding protein OppF [K02032]
  MicB006_6309: inner membrane protein translocase component YidC long form [K03217]
  MicB006_4205: hypothetical protein [K03217]
  MicB006_4554: preprotein translocase subunit SecE [K03073]
  MicB006_3325: preprotein translocase subunit SecG [K03075]
  MicB006_4517: preprotein translocase secY subunit [K03076]
  MicB006_5359: preprotein translocase subunit YajC [K03210]
  MicB006_5991: export cytoplasm protein SecA ATPase RNA helicase [K03070; EC 7.4.2.8]
  MicB006_1061: export cytoplasm protein SecA ATPase RNA helicase [K03070; EC 7.4.2.8]
  MicB006_1397: signal recognition particle receptor protein FtsY [K03110]
  MicB006_1402: signal recognition particle subunit Ffh SRP54 [K03106; EC 3.6.5.4]
  MicB006_6145: Epidermin biosynthesis protein epiB [K20483; EC 3.13.2.4]
  MicB006_5567: lanthionine biosynthesis protein LanB [K20483; EC 3.13.2.4]
  MicB006_5566: lanthionine biosynthesis cyclase LanC [K20484; EC 3.13.2.4]
  MicB006_1855: secreted subtilisin-like protease [K20486; EC 3.4.21.-]
